One subsystem of 85962.8 (emmamglass/PATHGENN), a genome-scale metabolic model of Helicobacter pylori 26695: 19 reactions and 21 genes.
The model file names no subsystems; reactions are grouped by the subsystem or pathway that their identifiers have in BiGG, VMH, KEGG or MetaCyc, so a group may be only a fragment of its pathway.
Gene identifiers with a prefix, such as ipo:Ilyop_1568, appear to be sequence matches in KEGG and can belong to other species.

- Pretyrosine + H+ => L-Phenylalanine + H2O + CO2 in the cytosol. L-Arogenate hydro-lyase (decarboxylating) (EC 4.2.1.51, 4.2.1.91), encoded by ipo:Ilyop_1568 or lri:NCTC12151_00836.
- Shikimate + NADP <=> 3-Dehydroshikimate + NADPH + H+ in the cytosol. Shikimate 5-Dehydrogenase (EC 1.1.1.25, 1.1.1.282), encoded by hpy:HP1249.
- 5-Dehydroquinate <=> H2O + 3-Dehydroshikimate in the cytosol. 3-DEHYDROQUINATE-DEHYDRATASE-RXN (EC 4.2.1.10), encoded by hpy:HP1038.
- Oxaloacetate + Pretyrosine <=> L-Aspartate + Prephenate in the cytosol. L-arogenate:2-oxoglutarate aminotransferase (EC 2.6.1.57, 2.6.1.78), encoded by mdv:C5Q96_00430.
- Prephenate + H+ => Phenylpyruvate + H2O + CO2 in the cytosol. Prephenate Dehydratase (EC 4.2.1.51, 4.2.1.91), encoded by ipo:Ilyop_1568 or lri:NCTC12151_00836.
- NAD + Prephenate => NADH + CO2 + p-hydroxyphenylpyruvate in the cytosol. Prephenate Dehydrogenase (EC 1.3.1.12), encoded by heo:C694_07125.
- D-Erythrose4-phosphate + H2O + Phosphoenolpyruvate => DAHP + Phosphate in the cytosol. Dahpsyn-Rxn.N (EC 2.5.1.54, 4.1.2.15), encoded by hpy:HP0134.
- DAHP => Phosphate + 5-Dehydroquinate in the cytosol. 3-Dehydroquinate-Synthase-Rxn.D (EC 4.2.3.4), encoded by hpy:HP0283.
- ATP + Shikimate <=> 3-phosphoshikimate + ADP + H+ in the cytosol. ATP:shikimate 3-phosphotransferase (EC 2.7.1.71), encoded by hpy:HP0157.
- Phosphoenolpyruvate + 3-phosphoshikimate => 5-O--1-Carboxyvinyl-3-phosphoshikimate + Phosphate in the cytosol. 3-Phosphoshikimate 1-Carboxyvinyltransferase (EC 2.5.1.19), encoded by rar:RIA_1481 or hpy:HP0401.
- 5-O--1-Carboxyvinyl-3-phosphoshikimate => Phosphate + Chorismate in the cytosol. Chorismate Synthase (EC 4.2.3.5), encoded by hpy:HP0663.
- Chorismate + L-Glutamine => Pyruvate + L-Glutamate + H+ + Anthranilate in the cytosol. ANS (EC 4.1.3.27), encoded by hpy:HP1281 or hpy:HP1282.
- Anthranilate + PRPP => N-5-phosphoribosyl-anthranilate + PPi + H+ in the cytosol. ANPRT (EC 2.4.2.18), encoded by hpy:HP1280 or daa:AKL17_1428.
- N-5-phosphoribosyl-anthranilate <=> 1-(2-carboxyphenylamino)-1-deoxyribulose 5-phosphate in the cytosol. Pra Isomerase (EC 5.3.1.24), encoded by hpy:HP1279.
- 1-(2-carboxyphenylamino)-1-deoxyribulose 5-phosphate + H+ => H2O + CO2 + Indoleglycerol phosphate in the cytosol. 1-(2-Carboxyphenylamino)-1-deoxy-D-ribulose-5-phosphate (EC 4.1.1.48), encoded by hpy:HP1279 or hpy:HP0276.
- Indoleglycerol phosphate <=> indol + Glyceraldehyde3-phosphate in the cytosol. (1S,2R)-1-C-(Indol-3-Yl)Glycerol 3-Phosphate D-Glyceraldehyde-3-Phosphate-Lyase (EC 4.1.2.8, 4.2.1.20), encoded by hpy:HP1277 or hpy:HP1278.
- L-Serine + indol => L-Tryptophan + H2O in the cytosol. L-Serine hydro-lyase (adding indoleglycerol-phosphate) (EC 4.2.1.122, 4.2.1.20), encoded by hpy:HP1277 or hpy:HP1278.
- NH3 + Chorismate => H2O + Pyruvate + H+ + Anthranilate in the cytosol. Chorismate Pyruvate-Lyase (Amino-Accepting; Anthranilate-Forming) (EC 4.1.3.27), encoded by hpy:HP1281 or hpy:HP1282.
- Chorismate => Prephenate in the cytosol. Chorismate Mutase (EC 5.4.99.5), encoded by hpy:HP0291.

Genes: ipo:Ilyop_1568, lri:NCTC12151_00836, hpy:HP1277, hpy:HP1278, hpy:HP1280, daa:AKL17_1428, hpy:HP1279, hpy:HP0276, hpy:HP1281, hpy:HP1282, hpy:HP1249, mdv:C5Q96_00430, hpy:HP0134, hpy:HP1038, heo:C694_07125, hpy:HP0157, hpy:HP0283, rar:RIA_1481, hpy:HP0401, hpy:HP0663, hpy:HP0291

Subsystem: Phenylalanine, tyrosine and tryptophan biosynthesis